Cardiolipin Biosynthesis CL(i-12:0/i-14:0/i-21:0/a-13:0)[rac] (SMP0390809)

Organism: Homo sapiens
Category: Metabolite Pathway / Metabolic

Reactions among these elements:
1. Dihydroxyacetone phosphate + NADH => Glycerol 3-phosphate + NAD; enzyme: Glycerol-3-phosphate dehydrogenase [NAD(+)], cytoplasmic (GPD1)
2. Isododecanoyl-CoA + Glycerol 3-phosphate => Coenzyme A + LysoPA(i-12:0/0:0); enzyme: Glycerol-3-phosphate acyltransferase (GPAM)
3. LysoPA(i-12:0/0:0) + Isotetradecanoyl-CoA => PA(i-12:0/i-14:0) + Coenzyme A; enzyme: 1-Acyl-sn-glycerol-3-phosphate acyltransferase epsilon (AGPAT5)
4. Cytidine triphosphate + PA(i-12:0/i-14:0) => Pyrophosphate + CDP-DG(i-12:0/i-14:0); enzyme: Phosphatidate cytidylyltransferase 2 (CDS2)
5. CDP-DG(i-12:0/i-14:0) + Glycerol 3-phosphate => PGP(i-12:0/i-14:0) + Cytidine monophosphate; enzyme: CDP-diacylglycerol--glycerol-3-phosphate 3-phosphatidyltransferase, mitochondrial (PGS1)

Proteins:
Glycerol-3-phosphate dehydrogenase [NAD(+)], cytoplasmic (GPD1, P21695); 1-Acyl-sn-glycerol-3-phosphate acyltransferase epsilon (AGPAT5, Q9NUQ2); Phosphatidate cytidylyltransferase 2 (CDS2, O95674); CDP-diacylglycerol--glycerol-3-phosphate 3-phosphatidyltransferase, mitochondrial (PGS1, Q32NB8); Phosphatidylglycerophosphatase and protein-tyrosine phosphatase 1 (PTPMT1, Q8WUK0); Cardiolipin synthase (CRLS1, Q9UJA2); Glycerol-3-phosphate acyltransferase

Genes in the diagram:
GPAM

Metabolites:
CDP-DG(i-12:0/i-14:0); CDP-DG(i-21:0/a-13:0); Coenzyme A; Cytidine monophosphate; Cytidine triphosphate; Dihydroxyacetone phosphate; Glycerol 3-phosphate; Hydrogen Ion; Isododecanoyl-CoA; Isotetradecanoyl-CoA; LysoPA(i-12:0/0:0); NAD; NADH; PA(i-12:0/i-14:0); PG(16:0/16:0); PGP(i-12:0/i-14:0); Phosphate; Pyrophosphate; Water

Description:
Cardiolipin (CL) is an important component of the inner mitochondrial membrane where it constitutes about 20% of the total lipid composition. It is essential for the optimal function of numerous enzymes that are involved in mitochondrial energy metabolism (Wikipedia). Cardiolipin biosynthesis occurs mainly in the mitochondria, but there also exists an alternative synthesis route for CDP-diacylglycerol that takes place in the endoplasmic reticulum. This second route may supplement this pathway. All membrane-localized enzymes are coloured dark green in the image. First, dihydroxyacetone phosphate (or glycerone phosphate) from glycolysis is used by the cytosolic enzyme glycerol-3-phosphate dehydrogenase [NAD(+)] to synthesize sn-glycerol 3-phosphate. Second, the mitochondrial outer membrane enzyme glycerol-3-phosphate acyltransferase esterifies an acyl-group to the sn-1 position of sn-glycerol 3-phosphate to form 1-acyl-sn-glycerol 3-phosphate (lysophosphatidic acid or LPA). Third, the enzyme 1-acyl-sn-glycerol-3-phosphate acyltransferase converts LPA into phosphatidic acid (PA or 1,2-diacyl-sn-glycerol 3-phosphate) by esterifying an acyl-group to the sn-2 position of the glycerol backbone. PA is then transferred to the inner mitochondrial membrane to continue cardiolipin synthesis. Fourth, magnesium-dependent phosphatidate cytidylyltransferase catalyzes the conversion of PA into CDP-diacylglycerol. Fifth, CDP-diacylglycerol--glycerol-3-phosphate 3-phosphatidyltransferase synthesizes phosphatidylglycerophosphate (PGP). Sixth, phosphatidylglycerophosphatase and protein-tyrosine phosphatase dephosphorylates PGP to form phosphatidylglycerol (PG). Last, cardiolipin synthase catalyzes the synthesis of cardiolipin by transferring a phosphatidyl group from a second CDP-diacylglycerol to PG. It requires a divalent metal cation cofactor.

References:
PMID 16678169, PMID 21173190, PMID 22409430, PMID 16460752, PMID 24549054, PMID 7772607, PMID 14702039, PMID 17974005